AGORA2 Streptococcus pneumoniae GA04216: Folate metabolism
Organism: Streptococcus pneumoniae GA04216
23 reactions and 17 genes.

reaction | equation | compartment | EC | gene rule | PMID
ADCS: 4-amino-4-deoxychorismate synthase | chorismate + L-glutamine => 4-amino-4-deoxychorismate + L-glutamate | cytosol | 2.6.1.85 | 1069624.3.1711_21.peg or 1069624.3.627_22.peg | -
ADCL: 4-aminobenzoate synthase | 4-amino-4-deoxychorismate => 4-Aminobenzoate + H+ + Pyruvate | cytosol | 4.1.3.38 | 1069624.3.627_22.peg | -
DHPS: dihydropteroate synthase | 2-Amino-4-hydroxy-6-hydroxymethyl-7,8-dihydropteridine + 4-Aminobenzoate => Dihydropteroate + H2O | cytosol | 2.5.1.15 | CN21_RS04525 | -
DHFS: dihydrofolate synthase | ATP + Dihydropteroate + L-glutamate => ADP + 7,8-Dihydrofolate + H+ + phosphate | cytosol | 6.3.2.12 | 1069624.3.200_11_19.peg or 1069624.3.294_11_19.peg | -
DHFOR2: dihydrofolate reductase | 7,8-Dihydrofolate + NADP+ <=> Folate + NADPH | cytosol | 1.5.1.3 | CN21_RS10175 | -
DHFR: Dihydrofolate Reductase | 7,8-Dihydrofolate + H+ + NADPH <=> NADP+ + 5,6,7,8-Tetrahydrofolate | cytosol | 1.5.1.3 | 1069624.3.1478_12.peg | -
FPGS_tm: TetrahydrofolateL-glutamate gamma-ligase (ADP-forming) | ATP + L-glutamate + 5,6,7,8-Tetrahydrofolate => ADP + H+ + phosphate + Tetrahydrofolyl-[Glu](2) | cytosol | 6.3.2.17 | 1069624.3.200_11_19.peg or 1069624.3.294_11_19.peg | -
FTHFL: Formate-Tetrahydrofolate Ligase | ATP + Formate + 5,6,7,8-Tetrahydrofolate => 10-Formyltetrahydrofolate + ADP + phosphate | cytosol | 6.3.2.17 | CN21_RS08580 | -
FPGS7: Folylpolyglutamate Synthetase (10Fthf) | 10-Formyltetrahydrofolate + ATP + 4 L-glutamate => 10-formyltetrahydrofolate-[Glu](5) + ADP + 3 H2O + H+ + phosphate | cytosol | 6.3.2.17 | (CN21_RS04530 or CN21_RS04075) and (CN21_RS04530 or CN21_RS04075) | -
MTHFC: Methenyltetrahydrofolate Cyclohydrolase | H2O + 5,10-Methenyltetrahydrofolate <=> 10-Formyltetrahydrofolate + H+ | cytosol | 3.5.4.9 | CN21_RS08580 or (CN21_RS06770 and CN21_RS06770) | -
FOLD3: dihydropteroate synthase | 2-Amino-4-hydroxy-6-hydroxymethyl-7,8-dihydropteridine diphosphate + 4-Aminobenzoate => Dihydropteroate + Diphosphate | cytosol | 2.5.1.15 | 1069624.3.293.peg | -
DAPMDH: Meso-diaminopimelate D-dehydrogenase | meso-2,6-Diaminoheptanedioate + H2O + NADP+ <=> H+ + L-2-Amino-6-oxopimelate + NADPH + Ammonium | cytosol | 1.4.1.16 | 1069624.3.1879.peg | -
DNTPPA: Dihydroneopterin triphosphate pyrophosphatase | 7,8-dihydroneopterin 3-triphosphate(4-) + H2O => Dihydroneopterin monophosphate + H+ + Diphosphate | cytosol | 3.6.1.- | - | -
DNMPPA: Dihydroneopterin monophosphate dephosphorylase | Dihydroneopterin monophosphate + H2O => Dihydroneopterin + phosphate | cytosol | 3.6.1.- | - | -
DHNPA: dihydroneopterin aldolase | Dihydroneopterin => 2-Amino-4-hydroxy-6-hydroxymethyl-7,8-dihydropteridine + glycolaldehyde | cytosol | 4.1.2.25 | 1069624.3.296_7.peg | -
HPPK: 2-amino-4-hydroxy-6-hydroxymethyldihydropteridine diphosphokinase | 2-Amino-4-hydroxy-6-hydroxymethyl-7,8-dihydropteridine + ATP => 2-Amino-4-hydroxy-6-hydroxymethyl-7,8-dihydropteridine diphosphate + AMP + H+ | cytosol | 2.7.6.3 | 1069624.3.296_7.peg | -
FTHFCL: 5-Formethyltetrahydrofolate Cyclo-Ligase | 5-formyltetrahydrofolate(2-) + ATP => ADP + 5,10-Methenyltetrahydrofolate + phosphate | cytosol | 6.3.3.2 | CN21_RS12940 | -
MTHFD: Methylenetetrahydrofolate Dehydrogenase (NADP) | 5,10-Methylenetetrahydrofolate + NADP+ <=> 5,10-Methenyltetrahydrofolate + NADPH | cytosol | 1.5.1.5 | CN21_RS06770 and CN21_RS06770 | -
METFR: methylenetetrahydrofolate reductase NADPH2 | 5-Methyltetrahydrofolate + NADP+ <=> 2 H+ + 5,10-Methylenetetrahydrofolate + NADPH | cytosol | 1.5.1.20 | CN21_RS05730 | -
r0120: GTP 7, 8-8, 9-Dihydrolase | GTP + H2O => Formamidopyrimidine nucleoside triphosphate | cytosol | 3.5.4.16 | CN21_RS04535 | -
r0775: Formamidopyrimidine Nucleoside Triphosphate 7, 8-8, 9-Dihydrolase | Formamidopyrimidine nucleoside triphosphate + H2O => 2,5-Diaminopyrimidine nucleoside triphosphate + Formate + H+ | cytosol | 3.5.4.16 | CN21_RS04535 | -
r0777: GTP 7, 8-8, 9-Dihydrolase | 2,5-Diaminopyrimidine nucleoside triphosphate => 2,5-Diamino-6-(5-triphosphoryl-3,4-trihydroxy-2-oxopentyl)- amino-4-oxopyrimidine | cytosol | 3.5.4.16 | CN21_RS04535 | -
r0708: 2-Amino-4-Hydroxy-6- (Erythro-1, 2, 3-Trihydroxypropyl) Dihydropteridine Triphosphate 7, 8-8, 9-Dihydrolase | 7,8-dihydroneopterin 3-triphosphate(4-) + H2O => 2,5-Diamino-6-(5-triphosphoryl-3,4-trihydroxy-2-oxopentyl)- amino-4-oxopyrimidine | cytosol | 3.5.4.16 | CN21_RS04535 | -